Model Exported from COBRA Toolbox (emilpaulitz/PCM): Water-water cycle (part 35 of 43)
Organism: an organism or community that the file does not name
1219 reactions and 68 genes.

1031. photosystem II (PSII_h_EXP_520), EC 1.10.3.9
   2 H2O, water [chloroplast] + 4 H+, proton [chloroplast] + 4 Photon [chloroplast] + 2 Plastoquinone-9 [chloroplast] + 0.00586738 prot_G00210 [chloroplast] + 0.00847227 prot_G00221 [chloroplast] + 0.0043989 prot_G00256 [chloroplast] + 0.00851752 prot_G00338 [chloroplast] + 0.00354605 prot_G00504 [chloroplast] + 0.00411388 prot_G00621 [chloroplast] + 0.00334461 prot_G00713 [chloroplast] + 0.0106049 prot_G00799 [chloroplast] + 0.00747528 prot_G01071 [chloroplast] + 0.0033811 prot_G01571 [chloroplast] + 0.0118793 prot_G01573 [chloroplast] + 0.00330264 prot_G01630 [chloroplast] + 0.0254391 prot_G01638 [chloroplast] + 0.0170967 prot_G01661 [chloroplast] + 0.0112498 prot_G01666 [chloroplast] + 0.00150243 prot_P56781 [chloroplast] + 0.0025454 prot_P56782 [chloroplast] + 0.00239724 prot_P56790 [chloroplast] + 0.00163125 prot_P60129 [chloroplast] + 0.00139477 prot_P61839 [chloroplast] + 0.00161446 prot_P62095 [chloroplast] + 0.00152104 prot_P62100 [chloroplast] + 0.00138054 prot_P62109 [chloroplast] + 0.00172321 prot_P62113 [chloroplast] => O2, oxygen [chloroplast] + 4 H+, proton [thylakoidLumen] + 2 Plastoquinol-9 [chloroplast]
   Genes: ATIshikawa_CG10200 and ATIshikawa_CG10250 and ATIshikawa_CG10440 and ATIshikawa_CG11170 and ATIshikawa_CG11340 and ATIshikawa_CG11470 and ATIshikawa_1G15610 and ATIshikawa_1G42930 and ATIshikawa_1G60460 and ATIshikawa_1G71010 and ATIshikawa_2G14360 and ATIshikawa_2G29790 and ATIshikawa_3G30240 and ATIshikawa_3G46160 and ATIshikawa_4G14180 and AtCg00070 and AtCg00080 and AtCg00220 and AtCg00300 and AtCg00550 and AtCg00560 and AtCg00570 and AtCg00690 and AtCg00700

1032. photosystem II (PSII_h_EXP_521), EC 1.10.3.9
   2 H2O, water [chloroplast] + 4 H+, proton [chloroplast] + 4 Photon [chloroplast] + 2 Plastoquinone-9 [chloroplast] + 0.00586738 prot_G00210 [chloroplast] + 0.00847227 prot_G00221 [chloroplast] + 0.0043989 prot_G00256 [chloroplast] + 0.00851752 prot_G00338 [chloroplast] + 0.00354605 prot_G00504 [chloroplast] + 0.00411388 prot_G00621 [chloroplast] + 0.00334461 prot_G00713 [chloroplast] + 0.0106049 prot_G00799 [chloroplast] + 0.00747528 prot_G01071 [chloroplast] + 0.0263364 prot_G01553 [chloroplast] + 0.0118793 prot_G01577 [chloroplast] + 0.00330264 prot_G01630 [chloroplast] + 0.0170967 prot_G01661 [chloroplast] + 0.0112498 prot_G01666 [chloroplast] + 0.0033811 prot_G01706 [chloroplast] + 0.00150243 prot_P56781 [chloroplast] + 0.0025454 prot_P56782 [chloroplast] + 0.00239724 prot_P56790 [chloroplast] + 0.00163125 prot_P60129 [chloroplast] + 0.00139477 prot_P61839 [chloroplast] + 0.00161446 prot_P62095 [chloroplast] + 0.00152104 prot_P62100 [chloroplast] + 0.00138054 prot_P62109 [chloroplast] + 0.00172321 prot_P62113 [chloroplast] => O2, oxygen [chloroplast] + 4 H+, proton [thylakoidLumen] + 2 Plastoquinol-9 [chloroplast]
   Genes: ATIshikawa_CG10010 and ATIshikawa_CG10200 and ATIshikawa_CG10790 and ATIshikawa_CG11170 and ATIshikawa_CG11340 and ATIshikawa_CG11350 and ATIshikawa_1G15610 and ATIshikawa_1G42930 and ATIshikawa_1G60460 and ATIshikawa_1G71010 and ATIshikawa_2G14360 and ATIshikawa_2G29790 and ATIshikawa_3G30240 and ATIshikawa_3G46160 and ATIshikawa_4G14180 and AtCg00070 and AtCg00080 and AtCg00220 and AtCg00300 and AtCg00550 and AtCg00560 and AtCg00570 and AtCg00690 and AtCg00700

1033. photosystem II (PSII_h_EXP_522), EC 1.10.3.9
   2 H2O, water [chloroplast] + 4 H+, proton [chloroplast] + 4 Photon [chloroplast] + 2 Plastoquinone-9 [chloroplast] + 0.00586738 prot_G00210 [chloroplast] + 0.00847227 prot_G00221 [chloroplast] + 0.0043989 prot_G00256 [chloroplast] + 0.00851752 prot_G00338 [chloroplast] + 0.00354605 prot_G00504 [chloroplast] + 0.00411388 prot_G00621 [chloroplast] + 0.00334461 prot_G00713 [chloroplast] + 0.0106049 prot_G00799 [chloroplast] + 0.00747528 prot_G01071 [chloroplast] + 0.0170967 prot_G01548 [chloroplast] + 0.0033811 prot_G01571 [chloroplast] + 0.0118793 prot_G01573 [chloroplast] + 0.0254697 prot_G01602 [chloroplast] + 0.00330264 prot_G01630 [chloroplast] + 0.0112498 prot_G01666 [chloroplast] + 0.00150243 prot_P56781 [chloroplast] + 0.0025454 prot_P56782 [chloroplast] + 0.00239724 prot_P56790 [chloroplast] + 0.00163125 prot_P60129 [chloroplast] + 0.00139477 prot_P61839 [chloroplast] + 0.00161446 prot_P62095 [chloroplast] + 0.00152104 prot_P62100 [chloroplast] + 0.00138054 prot_P62109 [chloroplast] + 0.00172321 prot_P62113 [chloroplast] => O2, oxygen [chloroplast] + 4 H+, proton [thylakoidLumen] + 2 Plastoquinol-9 [chloroplast]
   Genes: ATIshikawa_CG10200 and ATIshikawa_CG10250 and ATIshikawa_CG10300 and ATIshikawa_CG11170 and ATIshikawa_CG11460 and ATIshikawa_CG11470 and ATIshikawa_1G15610 and ATIshikawa_1G42930 and ATIshikawa_1G60460 and ATIshikawa_1G71010 and ATIshikawa_2G14360 and ATIshikawa_2G29790 and ATIshikawa_3G30240 and ATIshikawa_3G46160 and ATIshikawa_4G14180 and AtCg00070 and AtCg00080 and AtCg00220 and AtCg00300 and AtCg00550 and AtCg00560 and AtCg00570 and AtCg00690 and AtCg00700

1034. photosystem II (PSII_h_EXP_523), EC 1.10.3.9
   2 H2O, water [chloroplast] + 4 H+, proton [chloroplast] + 4 Photon [chloroplast] + 2 Plastoquinone-9 [chloroplast] + 0.00586738 prot_G00210 [chloroplast] + 0.00847227 prot_G00221 [chloroplast] + 0.0043989 prot_G00256 [chloroplast] + 0.00851752 prot_G00338 [chloroplast] + 0.00354605 prot_G00504 [chloroplast] + 0.00411388 prot_G00621 [chloroplast] + 0.00334461 prot_G00713 [chloroplast] + 0.0106049 prot_G00799 [chloroplast] + 0.00747528 prot_G01071 [chloroplast] + 0.00330264 prot_G01630 [chloroplast] + 0.0254697 prot_G01643 [chloroplast] + 0.0170967 prot_G01661 [chloroplast] + 0.0112498 prot_G01666 [chloroplast] + 0.0118793 prot_G01703 [chloroplast] + 0.0033811 prot_G01706 [chloroplast] + 0.00150243 prot_P56781 [chloroplast] + 0.0025454 prot_P56782 [chloroplast] + 0.00239724 prot_P56790 [chloroplast] + 0.00163125 prot_P60129 [chloroplast] + 0.00139477 prot_P61839 [chloroplast] + 0.00161446 prot_P62095 [chloroplast] + 0.00152104 prot_P62100 [chloroplast] + 0.00138054 prot_P62109 [chloroplast] + 0.00172321 prot_P62113 [chloroplast] => O2, oxygen [chloroplast] + 4 H+, proton [thylakoidLumen] + 2 Plastoquinol-9 [chloroplast]
   Genes: ATIshikawa_CG10140 and ATIshikawa_CG10200 and ATIshikawa_CG10640 and ATIshikawa_CG11170 and ATIshikawa_CG11340 and ATIshikawa_CG11350 and ATIshikawa_1G15610 and ATIshikawa_1G42930 and ATIshikawa_1G60460 and ATIshikawa_1G71010 and ATIshikawa_2G14360 and ATIshikawa_2G29790 and ATIshikawa_3G30240 and ATIshikawa_3G46160 and ATIshikawa_4G14180 and AtCg00070 and AtCg00080 and AtCg00220 and AtCg00300 and AtCg00550 and AtCg00560 and AtCg00570 and AtCg00690 and AtCg00700

1035. photosystem II (PSII_h_EXP_524), EC 1.10.3.9
   2 H2O, water [chloroplast] + 4 H+, proton [chloroplast] + 4 Photon [chloroplast] + 2 Plastoquinone-9 [chloroplast] + 0.00586738 prot_G00210 [chloroplast] + 0.00847227 prot_G00221 [chloroplast] + 0.0043989 prot_G00256 [chloroplast] + 0.00851752 prot_G00338 [chloroplast] + 0.00354605 prot_G00504 [chloroplast] + 0.00411388 prot_G00621 [chloroplast] + 0.00334461 prot_G00713 [chloroplast] + 0.0106049 prot_G00799 [chloroplast] + 0.00747528 prot_G01071 [chloroplast] + 0.0263364 prot_G01553 [chloroplast] + 0.0033811 prot_G01624 [chloroplast] + 0.00330264 prot_G01630 [chloroplast] + 0.0170967 prot_G01661 [chloroplast] + 0.0112498 prot_G01666 [chloroplast] + 0.0118793 prot_G01703 [chloroplast] + 0.00150243 prot_P56781 [chloroplast] + 0.0025454 prot_P56782 [chloroplast] + 0.00239724 prot_P56790 [chloroplast] + 0.00163125 prot_P60129 [chloroplast] + 0.00139477 prot_P61839 [chloroplast] + 0.00161446 prot_P62095 [chloroplast] + 0.00152104 prot_P62100 [chloroplast] + 0.00138054 prot_P62109 [chloroplast] + 0.00172321 prot_P62113 [chloroplast] => O2, oxygen [chloroplast] + 4 H+, proton [thylakoidLumen] + 2 Plastoquinol-9 [chloroplast]
   Genes: ATIshikawa_CG10140 and ATIshikawa_CG10200 and ATIshikawa_CG10790 and ATIshikawa_CG11170 and ATIshikawa_CG11190 and ATIshikawa_CG11340 and ATIshikawa_1G15610 and ATIshikawa_1G42930 and ATIshikawa_1G60460 and ATIshikawa_1G71010 and ATIshikawa_2G14360 and ATIshikawa_2G29790 and ATIshikawa_3G30240 and ATIshikawa_3G46160 and ATIshikawa_4G14180 and AtCg00070 and AtCg00080 and AtCg00220 and AtCg00300 and AtCg00550 and AtCg00560 and AtCg00570 and AtCg00690 and AtCg00700

1036. photosystem II (PSII_h_EXP_525), EC 1.10.3.9
   2 H2O, water [chloroplast] + 4 H+, proton [chloroplast] + 4 Photon [chloroplast] + 2 Plastoquinone-9 [chloroplast] + 0.00586738 prot_G00210 [chloroplast] + 0.00847227 prot_G00221 [chloroplast] + 0.0043989 prot_G00256 [chloroplast] + 0.00851752 prot_G00338 [chloroplast] + 0.00354605 prot_G00504 [chloroplast] + 0.00411388 prot_G00621 [chloroplast] + 0.00334461 prot_G00713 [chloroplast] + 0.0106049 prot_G00799 [chloroplast] + 0.00747528 prot_G01071 [chloroplast] + 0.0263364 prot_G01553 [chloroplast] + 0.00330264 prot_G01630 [chloroplast] + 0.0112498 prot_G01666 [chloroplast] + 0.0170967 prot_G01700 [chloroplast] + 0.0118793 prot_G01703 [chloroplast] + 0.0033811 prot_G01706 [chloroplast] + 0.00150243 prot_P56781 [chloroplast] + 0.0025454 prot_P56782 [chloroplast] + 0.00239724 prot_P56790 [chloroplast] + 0.00163125 prot_P60129 [chloroplast] + 0.00139477 prot_P61839 [chloroplast] + 0.00161446 prot_P62095 [chloroplast] + 0.00152104 prot_P62100 [chloroplast] + 0.00138054 prot_P62109 [chloroplast] + 0.00172321 prot_P62113 [chloroplast] => O2, oxygen [chloroplast] + 4 H+, proton [thylakoidLumen] + 2 Plastoquinol-9 [chloroplast]
   Genes: ATIshikawa_CG10140 and ATIshikawa_CG10200 and ATIshikawa_CG10790 and ATIshikawa_CG11170 and ATIshikawa_CG11180 and ATIshikawa_CG11350 and ATIshikawa_1G15610 and ATIshikawa_1G42930 and ATIshikawa_1G60460 and ATIshikawa_1G71010 and ATIshikawa_2G14360 and ATIshikawa_2G29790 and ATIshikawa_3G30240 and ATIshikawa_3G46160 and ATIshikawa_4G14180 and AtCg00070 and AtCg00080 and AtCg00220 and AtCg00300 and AtCg00550 and AtCg00560 and AtCg00570 and AtCg00690 and AtCg00700

1037. photosystem II (PSII_h_EXP_526), EC 1.10.3.9
   2 H2O, water [chloroplast] + 4 H+, proton [chloroplast] + 4 Photon [chloroplast] + 2 Plastoquinone-9 [chloroplast] + 0.00586738 prot_G00210 [chloroplast] + 0.00847227 prot_G00221 [chloroplast] + 0.0043989 prot_G00256 [chloroplast] + 0.00851752 prot_G00338 [chloroplast] + 0.00354605 prot_G00504 [chloroplast] + 0.00411388 prot_G00621 [chloroplast] + 0.00334461 prot_G00713 [chloroplast] + 0.0106049 prot_G00799 [chloroplast] + 0.00747528 prot_G01071 [chloroplast] + 0.0170967 prot_G01548 [chloroplast] + 0.00330264 prot_G01630 [chloroplast] + 0.0112498 prot_G01666 [chloroplast] + 0.0118793 prot_G01703 [chloroplast] + 0.0033811 prot_G01706 [chloroplast] + 0.0254697 prot_G01707 [chloroplast] + 0.00150243 prot_P56781 [chloroplast] + 0.0025454 prot_P56782 [chloroplast] + 0.00239724 prot_P56790 [chloroplast] + 0.00163125 prot_P60129 [chloroplast] + 0.00139477 prot_P61839 [chloroplast] + 0.00161446 prot_P62095 [chloroplast] + 0.00152104 prot_P62100 [chloroplast] + 0.00138054 prot_P62109 [chloroplast] + 0.00172321 prot_P62113 [chloroplast] => O2, oxygen [chloroplast] + 4 H+, proton [thylakoidLumen] + 2 Plastoquinol-9 [chloroplast]
   Genes: ATIshikawa_CG10140 and ATIshikawa_CG10200 and ATIshikawa_CG10510 and ATIshikawa_CG11170 and ATIshikawa_CG11350 and ATIshikawa_CG11460 and ATIshikawa_1G15610 and ATIshikawa_1G42930 and ATIshikawa_1G60460 and ATIshikawa_1G71010 and ATIshikawa_2G14360 and ATIshikawa_2G29790 and ATIshikawa_3G30240 and ATIshikawa_3G46160 and ATIshikawa_4G14180 and AtCg00070 and AtCg00080 and AtCg00220 and AtCg00300 and AtCg00550 and AtCg00560 and AtCg00570 and AtCg00690 and AtCg00700

1038. photosystem II (PSII_h_EXP_527), EC 1.10.3.9
   2 H2O, water [chloroplast] + 4 H+, proton [chloroplast] + 4 Photon [chloroplast] + 2 Plastoquinone-9 [chloroplast] + 0.00586738 prot_G00210 [chloroplast] + 0.00847227 prot_G00221 [chloroplast] + 0.0043989 prot_G00256 [chloroplast] + 0.00851752 prot_G00338 [chloroplast] + 0.00354605 prot_G00504 [chloroplast] + 0.00411388 prot_G00621 [chloroplast] + 0.00334461 prot_G00713 [chloroplast] + 0.0106049 prot_G00799 [chloroplast] + 0.00747528 prot_G01071 [chloroplast] + 0.0033811 prot_G01571 [chloroplast] + 0.00330264 prot_G01630 [chloroplast] + 0.0170967 prot_G01661 [chloroplast] + 0.0112498 prot_G01666 [chloroplast] + 0.0118793 prot_G01703 [chloroplast] + 0.0254697 prot_G01707 [chloroplast] + 0.00150243 prot_P56781 [chloroplast] + 0.0025454 prot_P56782 [chloroplast] + 0.00239724 prot_P56790 [chloroplast] + 0.00163125 prot_P60129 [chloroplast] + 0.00139477 prot_P61839 [chloroplast] + 0.00161446 prot_P62095 [chloroplast] + 0.00152104 prot_P62100 [chloroplast] + 0.00138054 prot_P62109 [chloroplast] + 0.00172321 prot_P62113 [chloroplast] => O2, oxygen [chloroplast] + 4 H+, proton [thylakoidLumen] + 2 Plastoquinol-9 [chloroplast]
   Genes: ATIshikawa_CG10140 and ATIshikawa_CG10200 and ATIshikawa_CG10510 and ATIshikawa_CG11170 and ATIshikawa_CG11340 and ATIshikawa_CG11470 and ATIshikawa_1G15610 and ATIshikawa_1G42930 and ATIshikawa_1G60460 and ATIshikawa_1G71010 and ATIshikawa_2G14360 and ATIshikawa_2G29790 and ATIshikawa_3G30240 and ATIshikawa_3G46160 and ATIshikawa_4G14180 and AtCg00070 and AtCg00080 and AtCg00220 and AtCg00300 and AtCg00550 and AtCg00560 and AtCg00570 and AtCg00690 and AtCg00700

1039. photosystem II (PSII_h_EXP_528), EC 1.10.3.9
   2 H2O, water [chloroplast] + 4 H+, proton [chloroplast] + 4 Photon [chloroplast] + 2 Plastoquinone-9 [chloroplast] + 0.00586738 prot_G00210 [chloroplast] + 0.00847227 prot_G00221 [chloroplast] + 0.0043989 prot_G00256 [chloroplast] + 0.00851752 prot_G00338 [chloroplast] + 0.00354605 prot_G00504 [chloroplast] + 0.00411388 prot_G00621 [chloroplast] + 0.00334461 prot_G00713 [chloroplast] + 0.0106049 prot_G00799 [chloroplast] + 0.00747528 prot_G01071 [chloroplast] + 0.0170967 prot_G01548 [chloroplast] + 0.0118793 prot_G01577 [chloroplast] + 0.00330264 prot_G01630 [chloroplast] + 0.0254697 prot_G01643 [chloroplast] + 0.0112498 prot_G01666 [chloroplast] + 0.0033811 prot_G01706 [chloroplast] + 0.00150243 prot_P56781 [chloroplast] + 0.0025454 prot_P56782 [chloroplast] + 0.00239724 prot_P56790 [chloroplast] + 0.00163125 prot_P60129 [chloroplast] + 0.00139477 prot_P61839 [chloroplast] + 0.00161446 prot_P62095 [chloroplast] + 0.00152104 prot_P62100 [chloroplast] + 0.00138054 prot_P62109 [chloroplast] + 0.00172321 prot_P62113 [chloroplast] => O2, oxygen [chloroplast] + 4 H+, proton [thylakoidLumen] + 2 Plastoquinol-9 [chloroplast]
   Genes: ATIshikawa_CG10010 and ATIshikawa_CG10200 and ATIshikawa_CG10640 and ATIshikawa_CG11170 and ATIshikawa_CG11350 and ATIshikawa_CG11460 and ATIshikawa_1G15610 and ATIshikawa_1G42930 and ATIshikawa_1G60460 and ATIshikawa_1G71010 and ATIshikawa_2G14360 and ATIshikawa_2G29790 and ATIshikawa_3G30240 and ATIshikawa_3G46160 and ATIshikawa_4G14180 and AtCg00070 and AtCg00080 and AtCg00220 and AtCg00300 and AtCg00550 and AtCg00560 and AtCg00570 and AtCg00690 and AtCg00700

1040. photosystem II (PSII_h_EXP_529), EC 1.10.3.9
   2 H2O, water [chloroplast] + 4 H+, proton [chloroplast] + 4 Photon [chloroplast] + 2 Plastoquinone-9 [chloroplast] + 0.00586738 prot_G00210 [chloroplast] + 0.00847227 prot_G00221 [chloroplast] + 0.0043989 prot_G00256 [chloroplast] + 0.00851752 prot_G00338 [chloroplast] + 0.00354605 prot_G00504 [chloroplast] + 0.00411388 prot_G00621 [chloroplast] + 0.00334461 prot_G00713 [chloroplast] + 0.0106049 prot_G00799 [chloroplast] + 0.00747528 prot_G01071 [chloroplast] + 0.0033811 prot_G01571 [chloroplast] + 0.0118793 prot_G01577 [chloroplast] + 0.00330264 prot_G01630 [chloroplast] + 0.0254697 prot_G01643 [chloroplast] + 0.0170967 prot_G01661 [chloroplast] + 0.0112498 prot_G01666 [chloroplast] + 0.00150243 prot_P56781 [chloroplast] + 0.0025454 prot_P56782 [chloroplast] + 0.00239724 prot_P56790 [chloroplast] + 0.00163125 prot_P60129 [chloroplast] + 0.00139477 prot_P61839 [chloroplast] + 0.00161446 prot_P62095 [chloroplast] + 0.00152104 prot_P62100 [chloroplast] + 0.00138054 prot_P62109 [chloroplast] + 0.00172321 prot_P62113 [chloroplast] => O2, oxygen [chloroplast] + 4 H+, proton [thylakoidLumen] + 2 Plastoquinol-9 [chloroplast]
   Genes: ATIshikawa_CG10010 and ATIshikawa_CG10200 and ATIshikawa_CG10640 and ATIshikawa_CG11170 and ATIshikawa_CG11340 and ATIshikawa_CG11470 and ATIshikawa_1G15610 and ATIshikawa_1G42930 and ATIshikawa_1G60460 and ATIshikawa_1G71010 and ATIshikawa_2G14360 and ATIshikawa_2G29790 and ATIshikawa_3G30240 and ATIshikawa_3G46160 and ATIshikawa_4G14180 and AtCg00070 and AtCg00080 and AtCg00220 and AtCg00300 and AtCg00550 and AtCg00560 and AtCg00570 and AtCg00690 and AtCg00700

1041. photosystem II (PSII_h_EXP_53), EC 1.10.3.9
   2 H2O, water [chloroplast] + 4 H+, proton [chloroplast] + 4 Photon [chloroplast] + 2 Plastoquinone-9 [chloroplast] + 0.00586738 prot_G00210 [chloroplast] + 0.00847227 prot_G00221 [chloroplast] + 0.0043989 prot_G00256 [chloroplast] + 0.00851752 prot_G00338 [chloroplast] + 0.00354605 prot_G00504 [chloroplast] + 0.00411388 prot_G00621 [chloroplast] + 0.00334461 prot_G00713 [chloroplast] + 0.00721216 prot_G01132 [chloroplast] + 0.0106338 prot_G01526 [chloroplast] + 0.0170967 prot_G01548 [chloroplast] + 0.0118793 prot_G01573 [chloroplast] + 0.0033811 prot_G01624 [chloroplast] + 0.00330264 prot_G01630 [chloroplast] + 0.0112498 prot_G01666 [chloroplast] + 0.0254697 prot_G01707 [chloroplast] + 0.00150243 prot_P56781 [chloroplast] + 0.0025454 prot_P56782 [chloroplast] + 0.00239724 prot_P56790 [chloroplast] + 0.00163125 prot_P60129 [chloroplast] + 0.00139477 prot_P61839 [chloroplast] + 0.00161446 prot_P62095 [chloroplast] + 0.00152104 prot_P62100 [chloroplast] + 0.00138054 prot_P62109 [chloroplast] + 0.00172321 prot_P62113 [chloroplast] => O2, oxygen [chloroplast] + 4 H+, proton [thylakoidLumen] + 2 Plastoquinol-9 [chloroplast]
   Genes: ATIshikawa_CG10200 and ATIshikawa_CG10250 and ATIshikawa_CG10510 and ATIshikawa_CG11170 and ATIshikawa_CG11190 and ATIshikawa_CG11460 and ATIshikawa_1G15610 and ATIshikawa_1G42930 and ATIshikawa_1G60460 and ATIshikawa_1G71010 and ATIshikawa_2G14360 and ATIshikawa_2G29790 and ATIshikawa_3G30240 and ATIshikawa_4G28850 and ATIshikawa_5G64990 and AtCg00070 and AtCg00080 and AtCg00220 and AtCg00300 and AtCg00550 and AtCg00560 and AtCg00570 and AtCg00690 and AtCg00700

1042. photosystem II (PSII_h_EXP_530), EC 1.10.3.9
   2 H2O, water [chloroplast] + 4 H+, proton [chloroplast] + 4 Photon [chloroplast] + 2 Plastoquinone-9 [chloroplast] + 0.00586738 prot_G00210 [chloroplast] + 0.00847227 prot_G00221 [chloroplast] + 0.0043989 prot_G00256 [chloroplast] + 0.00851752 prot_G00338 [chloroplast] + 0.00354605 prot_G00504 [chloroplast] + 0.00411388 prot_G00621 [chloroplast] + 0.00334461 prot_G00713 [chloroplast] + 0.0106049 prot_G00799 [chloroplast] + 0.00747528 prot_G01071 [chloroplast] + 0.0118793 prot_G01573 [chloroplast] + 0.00330264 prot_G01630 [chloroplast] + 0.0170967 prot_G01661 [chloroplast] + 0.0112498 prot_G01666 [chloroplast] + 0.0033811 prot_G01706 [chloroplast] + 0.0254697 prot_G01707 [chloroplast] + 0.00150243 prot_P56781 [chloroplast] + 0.0025454 prot_P56782 [chloroplast] + 0.00239724 prot_P56790 [chloroplast] + 0.00163125 prot_P60129 [chloroplast] + 0.00139477 prot_P61839 [chloroplast] + 0.00161446 prot_P62095 [chloroplast] + 0.00152104 prot_P62100 [chloroplast] + 0.00138054 prot_P62109 [chloroplast] + 0.00172321 prot_P62113 [chloroplast] => O2, oxygen [chloroplast] + 4 H+, proton [thylakoidLumen] + 2 Plastoquinol-9 [chloroplast]
   Genes: ATIshikawa_CG10200 and ATIshikawa_CG10250 and ATIshikawa_CG10510 and ATIshikawa_CG11170 and ATIshikawa_CG11340 and ATIshikawa_CG11350 and ATIshikawa_1G15610 and ATIshikawa_1G42930 and ATIshikawa_1G60460 and ATIshikawa_1G71010 and ATIshikawa_2G14360 and ATIshikawa_2G29790 and ATIshikawa_3G30240 and ATIshikawa_3G46160 and ATIshikawa_4G14180 and AtCg00070 and AtCg00080 and AtCg00220 and AtCg00300 and AtCg00550 and AtCg00560 and AtCg00570 and AtCg00690 and AtCg00700

1043. photosystem II (PSII_h_EXP_531), EC 1.10.3.9
   2 H2O, water [chloroplast] + 4 H+, proton [chloroplast] + 4 Photon [chloroplast] + 2 Plastoquinone-9 [chloroplast] + 0.00586738 prot_G00210 [chloroplast] + 0.00847227 prot_G00221 [chloroplast] + 0.0043989 prot_G00256 [chloroplast] + 0.00851752 prot_G00338 [chloroplast] + 0.00354605 prot_G00504 [chloroplast] + 0.00411388 prot_G00621 [chloroplast] + 0.00334461 prot_G00713 [chloroplast] + 0.0106049 prot_G00799 [chloroplast] + 0.00747528 prot_G01071 [chloroplast] + 0.0170967 prot_G01548 [chloroplast] + 0.0263364 prot_G01553 [chloroplast] + 0.0118793 prot_G01577 [chloroplast] + 0.0033811 prot_G01624 [chloroplast] + 0.00330264 prot_G01630 [chloroplast] + 0.0112498 prot_G01666 [chloroplast] + 0.00150243 prot_P56781 [chloroplast] + 0.0025454 prot_P56782 [chloroplast] + 0.00239724 prot_P56790 [chloroplast] + 0.00163125 prot_P60129 [chloroplast] + 0.00139477 prot_P61839 [chloroplast] + 0.00161446 prot_P62095 [chloroplast] + 0.00152104 prot_P62100 [chloroplast] + 0.00138054 prot_P62109 [chloroplast] + 0.00172321 prot_P62113 [chloroplast] => O2, oxygen [chloroplast] + 4 H+, proton [thylakoidLumen] + 2 Plastoquinol-9 [chloroplast]
   Genes: ATIshikawa_CG10010 and ATIshikawa_CG10200 and ATIshikawa_CG10790 and ATIshikawa_CG11170 and ATIshikawa_CG11190 and ATIshikawa_CG11460 and ATIshikawa_1G15610 and ATIshikawa_1G42930 and ATIshikawa_1G60460 and ATIshikawa_1G71010 and ATIshikawa_2G14360 and ATIshikawa_2G29790 and ATIshikawa_3G30240 and ATIshikawa_3G46160 and ATIshikawa_4G14180 and AtCg00070 and AtCg00080 and AtCg00220 and AtCg00300 and AtCg00550 and AtCg00560 and AtCg00570 and AtCg00690 and AtCg00700

1044. photosystem II (PSII_h_EXP_532), EC 1.10.3.9
   2 H2O, water [chloroplast] + 4 H+, proton [chloroplast] + 4 Photon [chloroplast] + 2 Plastoquinone-9 [chloroplast] + 0.00586738 prot_G00210 [chloroplast] + 0.00847227 prot_G00221 [chloroplast] + 0.0043989 prot_G00256 [chloroplast] + 0.00851752 prot_G00338 [chloroplast] + 0.00354605 prot_G00504 [chloroplast] + 0.00411388 prot_G00621 [chloroplast] + 0.00334461 prot_G00713 [chloroplast] + 0.0106049 prot_G00799 [chloroplast] + 0.00747528 prot_G01071 [chloroplast] + 0.0263364 prot_G01553 [chloroplast] + 0.0033811 prot_G01571 [chloroplast] + 0.0118793 prot_G01577 [chloroplast] + 0.00330264 prot_G01630 [chloroplast] + 0.0112498 prot_G01666 [chloroplast] + 0.0170967 prot_G01700 [chloroplast] + 0.00150243 prot_P56781 [chloroplast] + 0.0025454 prot_P56782 [chloroplast] + 0.00239724 prot_P56790 [chloroplast] + 0.00163125 prot_P60129 [chloroplast] + 0.00139477 prot_P61839 [chloroplast] + 0.00161446 prot_P62095 [chloroplast] + 0.00152104 prot_P62100 [chloroplast] + 0.00138054 prot_P62109 [chloroplast] + 0.00172321 prot_P62113 [chloroplast] => O2, oxygen [chloroplast] + 4 H+, proton [thylakoidLumen] + 2 Plastoquinol-9 [chloroplast]
   Genes: ATIshikawa_CG10010 and ATIshikawa_CG10200 and ATIshikawa_CG10790 and ATIshikawa_CG11170 and ATIshikawa_CG11180 and ATIshikawa_CG11470 and ATIshikawa_1G15610 and ATIshikawa_1G42930 and ATIshikawa_1G60460 and ATIshikawa_1G71010 and ATIshikawa_2G14360 and ATIshikawa_2G29790 and ATIshikawa_3G30240 and ATIshikawa_3G46160 and ATIshikawa_4G14180 and AtCg00070 and AtCg00080 and AtCg00220 and AtCg00300 and AtCg00550 and AtCg00560 and AtCg00570 and AtCg00690 and AtCg00700

1045. photosystem II (PSII_h_EXP_533), EC 1.10.3.9
   2 H2O, water [chloroplast] + 4 H+, proton [chloroplast] + 4 Photon [chloroplast] + 2 Plastoquinone-9 [chloroplast] + 0.00586738 prot_G00210 [chloroplast] + 0.00847227 prot_G00221 [chloroplast] + 0.0043989 prot_G00256 [chloroplast] + 0.00851752 prot_G00338 [chloroplast] + 0.00354605 prot_G00504 [chloroplast] + 0.00411388 prot_G00621 [chloroplast] + 0.00334461 prot_G00713 [chloroplast] + 0.0106049 prot_G00799 [chloroplast] + 0.00747528 prot_G01071 [chloroplast] + 0.0170967 prot_G01548 [chloroplast] + 0.0033811 prot_G01571 [chloroplast] + 0.0118793 prot_G01577 [chloroplast] + 0.00330264 prot_G01630 [chloroplast] + 0.0112498 prot_G01666 [chloroplast] + 0.0254697 prot_G01707 [chloroplast] + 0.00150243 prot_P56781 [chloroplast] + 0.0025454 prot_P56782 [chloroplast] + 0.00239724 prot_P56790 [chloroplast] + 0.00163125 prot_P60129 [chloroplast] + 0.00139477 prot_P61839 [chloroplast] + 0.00161446 prot_P62095 [chloroplast] + 0.00152104 prot_P62100 [chloroplast] + 0.00138054 prot_P62109 [chloroplast] + 0.00172321 prot_P62113 [chloroplast] => O2, oxygen [chloroplast] + 4 H+, proton [thylakoidLumen] + 2 Plastoquinol-9 [chloroplast]
   Genes: ATIshikawa_CG10010 and ATIshikawa_CG10200 and ATIshikawa_CG10510 and ATIshikawa_CG11170 and ATIshikawa_CG11460 and ATIshikawa_CG11470 and ATIshikawa_1G15610 and ATIshikawa_1G42930 and ATIshikawa_1G60460 and ATIshikawa_1G71010 and ATIshikawa_2G14360 and ATIshikawa_2G29790 and ATIshikawa_3G30240 and ATIshikawa_3G46160 and ATIshikawa_4G14180 and AtCg00070 and AtCg00080 and AtCg00220 and AtCg00300 and AtCg00550 and AtCg00560 and AtCg00570 and AtCg00690 and AtCg00700

1046. photosystem II (PSII_h_EXP_534), EC 1.10.3.9
   2 H2O, water [chloroplast] + 4 H+, proton [chloroplast] + 4 Photon [chloroplast] + 2 Plastoquinone-9 [chloroplast] + 0.00586738 prot_G00210 [chloroplast] + 0.00847227 prot_G00221 [chloroplast] + 0.0043989 prot_G00256 [chloroplast] + 0.00851752 prot_G00338 [chloroplast] + 0.00354605 prot_G00504 [chloroplast] + 0.00411388 prot_G00621 [chloroplast] + 0.00334461 prot_G00713 [chloroplast] + 0.0106049 prot_G00799 [chloroplast] + 0.00747528 prot_G01071 [chloroplast] + 0.0170967 prot_G01548 [chloroplast] + 0.0033811 prot_G01624 [chloroplast] + 0.00330264 prot_G01630 [chloroplast] + 0.0254697 prot_G01643 [chloroplast] + 0.0112498 prot_G01666 [chloroplast] + 0.0118793 prot_G01703 [chloroplast] + 0.00150243 prot_P56781 [chloroplast] + 0.0025454 prot_P56782 [chloroplast] + 0.00239724 prot_P56790 [chloroplast] + 0.00163125 prot_P60129 [chloroplast] + 0.00139477 prot_P61839 [chloroplast] + 0.00161446 prot_P62095 [chloroplast] + 0.00152104 prot_P62100 [chloroplast] + 0.00138054 prot_P62109 [chloroplast] + 0.00172321 prot_P62113 [chloroplast] => O2, oxygen [chloroplast] + 4 H+, proton [thylakoidLumen] + 2 Plastoquinol-9 [chloroplast]
   Genes: ATIshikawa_CG10140 and ATIshikawa_CG10200 and ATIshikawa_CG10640 and ATIshikawa_CG11170 and ATIshikawa_CG11190 and ATIshikawa_CG11460 and ATIshikawa_1G15610 and ATIshikawa_1G42930 and ATIshikawa_1G60460 and ATIshikawa_1G71010 and ATIshikawa_2G14360 and ATIshikawa_2G29790 and ATIshikawa_3G30240 and ATIshikawa_3G46160 and ATIshikawa_4G14180 and AtCg00070 and AtCg00080 and AtCg00220 and AtCg00300 and AtCg00550 and AtCg00560 and AtCg00570 and AtCg00690 and AtCg00700

1047. photosystem II (PSII_h_EXP_535), EC 1.10.3.9
   2 H2O, water [chloroplast] + 4 H+, proton [chloroplast] + 4 Photon [chloroplast] + 2 Plastoquinone-9 [chloroplast] + 0.00586738 prot_G00210 [chloroplast] + 0.00847227 prot_G00221 [chloroplast] + 0.0043989 prot_G00256 [chloroplast] + 0.00851752 prot_G00338 [chloroplast] + 0.00354605 prot_G00504 [chloroplast] + 0.00411388 prot_G00621 [chloroplast] + 0.00334461 prot_G00713 [chloroplast] + 0.0106049 prot_G00799 [chloroplast] + 0.00747528 prot_G01071 [chloroplast] + 0.0033811 prot_G01571 [chloroplast] + 0.00330264 prot_G01630 [chloroplast] + 0.0254697 prot_G01643 [chloroplast] + 0.0112498 prot_G01666 [chloroplast] + 0.0170967 prot_G01700 [chloroplast] + 0.0118793 prot_G01703 [chloroplast] + 0.00150243 prot_P56781 [chloroplast] + 0.0025454 prot_P56782 [chloroplast] + 0.00239724 prot_P56790 [chloroplast] + 0.00163125 prot_P60129 [chloroplast] + 0.00139477 prot_P61839 [chloroplast] + 0.00161446 prot_P62095 [chloroplast] + 0.00152104 prot_P62100 [chloroplast] + 0.00138054 prot_P62109 [chloroplast] + 0.00172321 prot_P62113 [chloroplast] => O2, oxygen [chloroplast] + 4 H+, proton [thylakoidLumen] + 2 Plastoquinol-9 [chloroplast]
   Genes: ATIshikawa_CG10140 and ATIshikawa_CG10200 and ATIshikawa_CG10640 and ATIshikawa_CG11170 and ATIshikawa_CG11180 and ATIshikawa_CG11470 and ATIshikawa_1G15610 and ATIshikawa_1G42930 and ATIshikawa_1G60460 and ATIshikawa_1G71010 and ATIshikawa_2G14360 and ATIshikawa_2G29790 and ATIshikawa_3G30240 and ATIshikawa_3G46160 and ATIshikawa_4G14180 and AtCg00070 and AtCg00080 and AtCg00220 and AtCg00300 and AtCg00550 and AtCg00560 and AtCg00570 and AtCg00690 and AtCg00700

1048. photosystem II (PSII_h_EXP_536), EC 1.10.3.9
   2 H2O, water [chloroplast] + 4 H+, proton [chloroplast] + 4 Photon [chloroplast] + 2 Plastoquinone-9 [chloroplast] + 0.00586738 prot_G00210 [chloroplast] + 0.00847227 prot_G00221 [chloroplast] + 0.0043989 prot_G00256 [chloroplast] + 0.00851752 prot_G00338 [chloroplast] + 0.00354605 prot_G00504 [chloroplast] + 0.00411388 prot_G00621 [chloroplast] + 0.00334461 prot_G00713 [chloroplast] + 0.0106049 prot_G00799 [chloroplast] + 0.00747528 prot_G01071 [chloroplast] + 0.0118793 prot_G01573 [chloroplast] + 0.0033811 prot_G01624 [chloroplast] + 0.00330264 prot_G01630 [chloroplast] + 0.0254697 prot_G01643 [chloroplast] + 0.0170967 prot_G01661 [chloroplast] + 0.0112498 prot_G01666 [chloroplast] + 0.00150243 prot_P56781 [chloroplast] + 0.0025454 prot_P56782 [chloroplast] + 0.00239724 prot_P56790 [chloroplast] + 0.00163125 prot_P60129 [chloroplast] + 0.00139477 prot_P61839 [chloroplast] + 0.00161446 prot_P62095 [chloroplast] + 0.00152104 prot_P62100 [chloroplast] + 0.00138054 prot_P62109 [chloroplast] + 0.00172321 prot_P62113 [chloroplast] => O2, oxygen [chloroplast] + 4 H+, proton [thylakoidLumen] + 2 Plastoquinol-9 [chloroplast]
   Genes: ATIshikawa_CG10200 and ATIshikawa_CG10250 and ATIshikawa_CG10640 and ATIshikawa_CG11170 and ATIshikawa_CG11190 and ATIshikawa_CG11340 and ATIshikawa_1G15610 and ATIshikawa_1G42930 and ATIshikawa_1G60460 and ATIshikawa_1G71010 and ATIshikawa_2G14360 and ATIshikawa_2G29790 and ATIshikawa_3G30240 and ATIshikawa_3G46160 and ATIshikawa_4G14180 and AtCg00070 and AtCg00080 and AtCg00220 and AtCg00300 and AtCg00550 and AtCg00560 and AtCg00570 and AtCg00690 and AtCg00700

1049. photosystem II (PSII_h_EXP_537), EC 1.10.3.9
   2 H2O, water [chloroplast] + 4 H+, proton [chloroplast] + 4 Photon [chloroplast] + 2 Plastoquinone-9 [chloroplast] + 0.00586738 prot_G00210 [chloroplast] + 0.00847227 prot_G00221 [chloroplast] + 0.0043989 prot_G00256 [chloroplast] + 0.00851752 prot_G00338 [chloroplast] + 0.00354605 prot_G00504 [chloroplast] + 0.00411388 prot_G00621 [chloroplast] + 0.00334461 prot_G00713 [chloroplast] + 0.0106049 prot_G00799 [chloroplast] + 0.00747528 prot_G01071 [chloroplast] + 0.0118793 prot_G01573 [chloroplast] + 0.00330264 prot_G01630 [chloroplast] + 0.0254697 prot_G01643 [chloroplast] + 0.0112498 prot_G01666 [chloroplast] + 0.0170967 prot_G01700 [chloroplast] + 0.0033811 prot_G01706 [chloroplast] + 0.00150243 prot_P56781 [chloroplast] + 0.0025454 prot_P56782 [chloroplast] + 0.00239724 prot_P56790 [chloroplast] + 0.00163125 prot_P60129 [chloroplast] + 0.00139477 prot_P61839 [chloroplast] + 0.00161446 prot_P62095 [chloroplast] + 0.00152104 prot_P62100 [chloroplast] + 0.00138054 prot_P62109 [chloroplast] + 0.00172321 prot_P62113 [chloroplast] => O2, oxygen [chloroplast] + 4 H+, proton [thylakoidLumen] + 2 Plastoquinol-9 [chloroplast]
   Genes: ATIshikawa_CG10200 and ATIshikawa_CG10250 and ATIshikawa_CG10640 and ATIshikawa_CG11170 and ATIshikawa_CG11180 and ATIshikawa_CG11350 and ATIshikawa_1G15610 and ATIshikawa_1G42930 and ATIshikawa_1G60460 and ATIshikawa_1G71010 and ATIshikawa_2G14360 and ATIshikawa_2G29790 and ATIshikawa_3G30240 and ATIshikawa_3G46160 and ATIshikawa_4G14180 and AtCg00070 and AtCg00080 and AtCg00220 and AtCg00300 and AtCg00550 and AtCg00560 and AtCg00570 and AtCg00690 and AtCg00700

1050. photosystem II (PSII_h_EXP_538), EC 1.10.3.9
   2 H2O, water [chloroplast] + 4 H+, proton [chloroplast] + 4 Photon [chloroplast] + 2 Plastoquinone-9 [chloroplast] + 0.00586738 prot_G00210 [chloroplast] + 0.00847227 prot_G00221 [chloroplast] + 0.0043989 prot_G00256 [chloroplast] + 0.00851752 prot_G00338 [chloroplast] + 0.00354605 prot_G00504 [chloroplast] + 0.00411388 prot_G00621 [chloroplast] + 0.00334461 prot_G00713 [chloroplast] + 0.0106049 prot_G00799 [chloroplast] + 0.00747528 prot_G01071 [chloroplast] + 0.0263364 prot_G01553 [chloroplast] + 0.0118793 prot_G01573 [chloroplast] + 0.0033811 prot_G01624 [chloroplast] + 0.00330264 prot_G01630 [chloroplast] + 0.0112498 prot_G01666 [chloroplast] + 0.0170967 prot_G01700 [chloroplast] + 0.00150243 prot_P56781 [chloroplast] + 0.0025454 prot_P56782 [chloroplast] + 0.00239724 prot_P56790 [chloroplast] + 0.00163125 prot_P60129 [chloroplast] + 0.00139477 prot_P61839 [chloroplast] + 0.00161446 prot_P62095 [chloroplast] + 0.00152104 prot_P62100 [chloroplast] + 0.00138054 prot_P62109 [chloroplast] + 0.00172321 prot_P62113 [chloroplast] => O2, oxygen [chloroplast] + 4 H+, proton [thylakoidLumen] + 2 Plastoquinol-9 [chloroplast]
   Genes: ATIshikawa_CG10200 and ATIshikawa_CG10250 and ATIshikawa_CG10790 and ATIshikawa_CG11170 and ATIshikawa_CG11180 and ATIshikawa_CG11190 and ATIshikawa_1G15610 and ATIshikawa_1G42930 and ATIshikawa_1G60460 and ATIshikawa_1G71010 and ATIshikawa_2G14360 and ATIshikawa_2G29790 and ATIshikawa_3G30240 and ATIshikawa_3G46160 and ATIshikawa_4G14180 and AtCg00070 and AtCg00080 and AtCg00220 and AtCg00300 and AtCg00550 and AtCg00560 and AtCg00570 and AtCg00690 and AtCg00700

1051. photosystem II (PSII_h_EXP_539), EC 1.10.3.9
   2 H2O, water [chloroplast] + 4 H+, proton [chloroplast] + 4 Photon [chloroplast] + 2 Plastoquinone-9 [chloroplast] + 0.00586738 prot_G00210 [chloroplast] + 0.00847227 prot_G00221 [chloroplast] + 0.0043989 prot_G00256 [chloroplast] + 0.00851752 prot_G00338 [chloroplast] + 0.00354605 prot_G00504 [chloroplast] + 0.00411388 prot_G00621 [chloroplast] + 0.00334461 prot_G00713 [chloroplast] + 0.0106049 prot_G00799 [chloroplast] + 0.00747528 prot_G01071 [chloroplast] + 0.0170967 prot_G01548 [chloroplast] + 0.0118793 prot_G01573 [chloroplast] + 0.0033811 prot_G01624 [chloroplast] + 0.00330264 prot_G01630 [chloroplast] + 0.0112498 prot_G01666 [chloroplast] + 0.0254697 prot_G01707 [chloroplast] + 0.00150243 prot_P56781 [chloroplast] + 0.0025454 prot_P56782 [chloroplast] + 0.00239724 prot_P56790 [chloroplast] + 0.00163125 prot_P60129 [chloroplast] + 0.00139477 prot_P61839 [chloroplast] + 0.00161446 prot_P62095 [chloroplast] + 0.00152104 prot_P62100 [chloroplast] + 0.00138054 prot_P62109 [chloroplast] + 0.00172321 prot_P62113 [chloroplast] => O2, oxygen [chloroplast] + 4 H+, proton [thylakoidLumen] + 2 Plastoquinol-9 [chloroplast]
   Genes: ATIshikawa_CG10200 and ATIshikawa_CG10250 and ATIshikawa_CG10510 and ATIshikawa_CG11170 and ATIshikawa_CG11190 and ATIshikawa_CG11460 and ATIshikawa_1G15610 and ATIshikawa_1G42930 and ATIshikawa_1G60460 and ATIshikawa_1G71010 and ATIshikawa_2G14360 and ATIshikawa_2G29790 and ATIshikawa_3G30240 and ATIshikawa_3G46160 and ATIshikawa_4G14180 and AtCg00070 and AtCg00080 and AtCg00220 and AtCg00300 and AtCg00550 and AtCg00560 and AtCg00570 and AtCg00690 and AtCg00700

1052. photosystem II (PSII_h_EXP_54), EC 1.10.3.9
   2 H2O, water [chloroplast] + 4 H+, proton [chloroplast] + 4 Photon [chloroplast] + 2 Plastoquinone-9 [chloroplast] + 0.00586738 prot_G00210 [chloroplast] + 0.00847227 prot_G00221 [chloroplast] + 0.0043989 prot_G00256 [chloroplast] + 0.00851752 prot_G00338 [chloroplast] + 0.00354605 prot_G00504 [chloroplast] + 0.00411388 prot_G00621 [chloroplast] + 0.00334461 prot_G00713 [chloroplast] + 0.00721216 prot_G01132 [chloroplast] + 0.0106338 prot_G01526 [chloroplast] + 0.0033811 prot_G01571 [chloroplast] + 0.0118793 prot_G01573 [chloroplast] + 0.00330264 prot_G01630 [chloroplast] + 0.0112498 prot_G01666 [chloroplast] + 0.0170967 prot_G01700 [chloroplast] + 0.0254697 prot_G01707 [chloroplast] + 0.00150243 prot_P56781 [chloroplast] + 0.0025454 prot_P56782 [chloroplast] + 0.00239724 prot_P56790 [chloroplast] + 0.00163125 prot_P60129 [chloroplast] + 0.00139477 prot_P61839 [chloroplast] + 0.00161446 prot_P62095 [chloroplast] + 0.00152104 prot_P62100 [chloroplast] + 0.00138054 prot_P62109 [chloroplast] + 0.00172321 prot_P62113 [chloroplast] => O2, oxygen [chloroplast] + 4 H+, proton [thylakoidLumen] + 2 Plastoquinol-9 [chloroplast]
   Genes: ATIshikawa_CG10200 and ATIshikawa_CG10250 and ATIshikawa_CG10510 and ATIshikawa_CG11170 and ATIshikawa_CG11180 and ATIshikawa_CG11470 and ATIshikawa_1G15610 and ATIshikawa_1G42930 and ATIshikawa_1G60460 and ATIshikawa_1G71010 and ATIshikawa_2G14360 and ATIshikawa_2G29790 and ATIshikawa_3G30240 and ATIshikawa_4G28850 and ATIshikawa_5G64990 and AtCg00070 and AtCg00080 and AtCg00220 and AtCg00300 and AtCg00550 and AtCg00560 and AtCg00570 and AtCg00690 and AtCg00700